Phycisphaera-mikurensis (paromita98/RECONSTRUCTION-OF-GENOME-SCALE-METABOLIC-MODEL): hydrogen sulfide biosynthesis II (mammalian)
Organism: Phycisphaera mikurensis
4 reactions and 1 gene.

1. L-Cysteine hydrogen-sulfide-lyase (deaminating; pyruvate-forming), EC 4.4.1.1, 4.2.1.15
   H2O + L-Cysteine => Pyruvate + H+ + NH3 + H2S  (cytosol)
   Genes: NC_017080_1_2502710_2501427
   KEGG R00782; MetaNetX MNXR96994

2. L-homocysteine hydrogen-sulfide-lyase, EC 4.4.1.2
   Homocysteine <=> H+ + H2S + 2-Aminobut-2-enoate  (cytosol)
   Genes: NC_017080_1_2502710_2501427
   KEGG R08633; MetaNetX MNXR112153

3. 2-Aminobut-2-enoate aminohydrolase (spontaneous), EC 4.4.1.2
   H2O + 2-Aminobut-2-enoate => NH3 + 2-Oxobutyrate  (cytosol)
   Genes: NC_017080_1_2502710_2501427
   KEGG R08637; MetaNetX MNXR112157

4. L-homocysteine hydrogen-sulfide-lyase (deaminating; 2-oxobutanoate-forming), EC 4.4.1.2
   H2O + Homocysteine => H+ + NH3 + 2-Oxobutyrate + H2S  (cytosol)
   Genes: NC_017080_1_2502710_2501427
   KEGG R01283; MetaNetX MNXR106902